One subsystem of bin85.mdl (vicru93/Community-scale-metabolic-modelling-in-AD), a genome-scale metabolic model of an organism or community that the file does not name: 6 reactions and 10 genes.
The model file names no subsystems; reactions are grouped by the subsystem or pathway that their identifiers have in BiGG, VMH, KEGG or MetaCyc, so a group may be only a fragment of its pathway.

1. pyridoxine 5'-phosphate synthase, EC 2.6.99.2
   1-deoxy-D-xylulose5-phosphate + 3-Amino-2-oxopropyl phosphate → 2 H2O + Phosphate + H+ + Pyridoxine phosphate  (cytosol)
   Genes: bin85.fa_assembly.RAST.CDS.776 and bin85.fa_assembly.RAST.CDS.776_mRNA
   Rhea 15266, 15268; KEGG R05838; MetaNetX MNXR109875

2. NAD-dependent threonine 4-phosphate dehydrogenase, EC 1.1.1.262
   NAD + 4-(Phosphonooxy)-threonine ⇌ NADH + H+ + 2-Amino-3-oxo-4-phosphonooxybutyrate  (cytosol)
   Genes: bin85.fa_assembly.RAST.CDS.438 and bin85.fa_assembly.RAST.CDS.438_mRNA
   Rhea 14456; KEGG R05681; MetaNetX MNXR109761

3. 4-phospho-D-erythronate:NAD+ 2-oxidoreductase, EC 1.1.1.290
   NAD + 4-Phosphoerythronate ⇌ NADH + H+ + 2-Oxo-3-hydroxy-4-phosphobutanoate  (cytosol)
   Genes: bin85.fa_assembly.RAST.CDS.1610_mRNA and bin85.fa_assembly.RAST.CDS.1610
   Rhea 18832, 18830; KEGG R04210; MetaNetX MNXR102495

4. O-Phospho-4-hydroxy-L-threonine:2-oxoglutarate aminotransferase, EC 2.6.1.52
   2-Oxoglutarate + 4-(Phosphonooxy)-threonine ⇌ L-Glutamate + 2-Oxo-3-hydroxy-4-phosphobutanoate  (cytosol)
   Genes: bin85.fa_assembly.RAST.CDS.2243 and bin85.fa_assembly.RAST.CDS.2243_mRNA
   Rhea 16576; KEGG R05085; MetaNetX MNXR102169

5. O-Phospho-4-hydroxy-L-threonine phospho-lyase (adding water), EC 4.2.3.1
   H2O + 4-(Phosphonooxy)-threonine → Phosphate + 4-Hydroxy-L-threonine  (cytosol)
   Genes: bin85.fa_assembly.RAST.CDS.1125_mRNA and bin85.fa_assembly.RAST.CDS.1125
   Rhea 30662; KEGG R05086; MetaNetX MNXR95024

6. Pyridoxal 5-phosphate synthase
   L-Glutamine + Glyceraldehyde3-phosphate + D-Ribulose5-phosphate → 3 H2O + Phosphate + Pyridoxal phosphate + L-Glutamate + H+  (cytosol)
   KEGG R07456; MetaNetX MNXR103369

Subsystem: Vitamin B6 metabolism